Pathway: Biosynthesis of amino acids - Bombilactobacillus bombi
KEGG pathway lbm01230
Organism: Bombilactobacillus bombi (Prokaryotes > Bacteria > Bacilli > Bombilactobacillus)
Derived from the reference map by orthology, which does not show that the pathway is active here.
Only part of this genome's gene assignments is listed here.
Class: Pathway map

[Lysine biosynthesis, acetyl-DAP pathway, aspartate => lysine (module M00525, complete in this genome)]
Step 1: L-Aspartate => 4-Phospho-L-aspartate. ATP + L-Aspartate <=> ADP + 4-Phospho-L-aspartate (R00480, EC 2.7.2.4). Catalysed by aspartate kinase: DS830_04210.
Step 2: 4-Phospho-L-aspartate => L-Aspartate 4-semialdehyde. L-Aspartate 4-semialdehyde + Orthophosphate + NADP+ <=> 4-Phospho-L-aspartate + NADPH + H+ (R02291, EC 1.2.1.11). Catalysed by aspartate-semialdehyde dehydrogenase: DS830_04175.
Step 3: L-Aspartate 4-semialdehyde => (2S,4S)-4-Hydroxy-2,3,4,5-tetrahydrodipicolinate. L-Aspartate 4-semialdehyde + Pyruvate <=> (2S,4S)-4-Hydroxy-2,3,4,5-tetrahydrodipicolinate + H2O (R10147, EC 4.3.3.7). Catalysed by 4-hydroxy-tetrahydrodipicolinate synthase: DS830_04190.
Step 4: (2S,4S)-4-Hydroxy-2,3,4,5-tetrahydrodipicolinate => 2,3,4,5-Tetrahydrodipicolinate. 2,3,4,5-Tetrahydrodipicolinate + NAD+ + H2O <=> (2S,4S)-4-Hydroxy-2,3,4,5-tetrahydrodipicolinate + NADH + H+ (R04198, EC 1.17.1.8). Catalysed by 4-hydroxy-tetrahydrodipicolinate reductase: DS830_04185. Alternatively: 2,3,4,5-Tetrahydrodipicolinate + NADP+ + H2O <=> (2S,4S)-4-Hydroxy-2,3,4,5-tetrahydrodipicolinate + NADPH + H+ (R04199, EC 1.17.1.8). Catalysed by 4-hydroxy-tetrahydrodipicolinate reductase: DS830_04185.
Step 5: 2,3,4,5-Tetrahydrodipicolinate => N-Acetyl-L-2-amino-6-oxopimelate. 2,3,4,5-Tetrahydrodipicolinate + Acetyl-CoA + H2O <=> N-Acetyl-L-2-amino-6-oxopimelate + CoA (R04364, EC 2.3.1.89). Catalysed by tetrahydrodipicolinate N-acetyltransferase: dapD (DS830_04200).
Step 6: N-Acetyl-L-2-amino-6-oxopimelate => N6-Acetyl-LL-2,6-diaminoheptanedioate. N6-Acetyl-LL-2,6-diaminoheptanedioate + 2-Oxoglutarate <=> N-Acetyl-L-2-amino-6-oxopimelate + L-Glutamate (R04467, EC 2.6.1.-). Catalysed by aminotransferase: DS830_00105, DS830_04180, DS830_08610.
Step 7: N6-Acetyl-LL-2,6-diaminoheptanedioate => LL-2,6-Diaminoheptanedioate. N6-Acetyl-LL-2,6-diaminoheptanedioate + H2O <=> Acetate + LL-2,6-Diaminoheptanedioate (R02733, EC 3.5.1.47). Catalysed by N-acetyldiaminopimelate deacetylase: DS830_04195.
Step 8: LL-2,6-Diaminoheptanedioate <=> meso-2,6-Diaminoheptanedioate (R02735, EC 5.1.1.7). Catalysed by diaminopimelate epimerase: DS830_04215.
Step 9: meso-2,6-Diaminoheptanedioate => L-Lysine. meso-2,6-Diaminoheptanedioate <=> L-Lysine + CO2 (R00451, EC 4.1.1.20). Catalysed by diaminopimelate decarboxylase: lysA (DS830_04205).

[Glycolysis, core module involving three-carbon compounds (module M00002, complete in this genome)]
Step 1: Glycerone phosphate <=> D-Glyceraldehyde 3-phosphate. D-Glyceraldehyde 3-phosphate <=> Glycerone phosphate (R01015, EC 5.3.1.1). Catalysed by triosephosphate isomerase (TIM): DS830_04460.
Step 2: D-Glyceraldehyde 3-phosphate <=> 3-Phospho-D-glyceroyl phosphate. D-Glyceraldehyde 3-phosphate + Orthophosphate + NAD+ <=> 3-Phospho-D-glyceroyl phosphate + NADH + H+ (R01061, EC 1.2.1.12). Catalysed by glyceraldehyde 3-phosphate dehydrogenase (phosphorylating): gap (DS830_04470).
Step 3: 3-Phospho-D-glyceroyl phosphate <=> 3-Phospho-D-glycerate. ATP + 3-Phospho-D-glycerate <=> ADP + 3-Phospho-D-glyceroyl phosphate (R01512, EC 2.7.2.3). Catalysed by phosphoglycerate kinase: DS830_04465.
Step 4: 3-Phospho-D-glycerate <=> 2-Phospho-D-glycerate. 2-Phospho-D-glycerate <=> 3-Phospho-D-glycerate (R01518, EC 5.4.2.11). Catalysed by 2,3-bisphosphoglycerate-dependent phosphoglycerate mutase: DS830_00075, DS830_00775.
Step 5: 2-Phospho-D-glycerate <=> Phosphoenolpyruvate. 2-Phospho-D-glycerate <=> Phosphoenolpyruvate + H2O (R00658, EC 4.2.1.11). Catalysed by enolase 1/2/3: DS830_04455.
Step 6: Phosphoenolpyruvate => Pyruvate. ATP + Pyruvate <=> ADP + Phosphoenolpyruvate (R00200, EC 2.7.1.40). Catalysed by pyruvate kinase: pyk (DS830_03520).

[Shikimate pathway, phosphoenolpyruvate + erythrose-4P => chorismate (module M00022, partly present)]
Step 1: Phosphoenolpyruvate + D-Erythrose 4-phosphate => 2-Dehydro-3-deoxy-D-arabino-heptonate 7-phosphate. Reaction R01826.
Step 2: 2-Dehydro-3-deoxy-D-arabino-heptonate 7-phosphate => 3-Dehydroquinate. Reaction R03083.
Step 3: 3-Dehydroquinate => 3-Dehydroshikimate. 3-Dehydroquinate <=> 3-Dehydroshikimate + H2O (R03084, EC 4.2.1.10). Catalysed by 3-dehydroquinate dehydratase I: DS830_08715.
Step 4: 3-Dehydroshikimate => Shikimate. Reaction R02413.
Step 5: Shikimate => Shikimate 3-phosphate. ATP + Shikimate <=> ADP + Shikimate 3-phosphate (R02412, EC 2.7.1.71). Catalysed by shikimate kinase: DS830_04565.
Step 6: Shikimate 3-phosphate => 5-O-(1-Carboxyvinyl)-3-phosphoshikimate. Phosphoenolpyruvate + Shikimate 3-phosphate <=> Orthophosphate + 5-O-(1-Carboxyvinyl)-3-phosphoshikimate (R03460, EC 2.5.1.19). Catalysed by 3-phosphoshikimate 1-carboxyvinyltransferase: aroA (DS830_04555).
Step 7: 5-O-(1-Carboxyvinyl)-3-phosphoshikimate => Chorismate. 5-O-(1-Carboxyvinyl)-3-phosphoshikimate <=> Chorismate + Orthophosphate (R01714, EC 4.2.3.5). Catalysed by chorismate synthase: DS830_04545.

[Pentose phosphate pathway, non-oxidative phase, fructose-6P => ribose-5P (module M00007, partly present)]
Step 1: D-Fructose 6-phosphate + D-Glyceraldehyde 3-phosphate <=> D-Erythrose 4-phosphate + D-Xylulose 5-phosphate (R01067, EC 2.2.1.1). Catalysed by transketolase: tkt (DS830_07680).
Step 2: D-Erythrose 4-phosphate + D-Fructose 6-phosphate <=> Sedoheptulose 7-phosphate + D-Glyceraldehyde 3-phosphate. Reaction R08575.
Step 3: Sedoheptulose 7-phosphate + D-Glyceraldehyde 3-phosphate <=> D-Ribose 5-phosphate + D-Xylulose 5-phosphate (R01641, EC 2.2.1.1). Catalysed by transketolase: tkt.
Step 4: D-Xylulose 5-phosphate <=> D-Ribulose 5-phosphate. D-Ribulose 5-phosphate <=> D-Xylulose 5-phosphate (R01529, EC 5.1.3.1). Catalysed by ribulose-phosphate 3-epimerase: rpe (DS830_02200).
Step 5: D-Ribulose 5-phosphate <=> D-Ribose 5-phosphate. D-Ribose 5-phosphate <=> D-Ribulose 5-phosphate (R01056, EC 5.3.1.6). Catalysed by ribose 5-phosphate isomerase A: rpiA (DS830_00795).

[Formaldehyde assimilation, ribulose monophosphate pathway (module M00345, partly present)]
Step 1: D-Ribulose 5-phosphate + Formaldehyde <=> D-arabino-Hex-3-ulose 6-phosphate. Reaction R05338.
Step 2: D-arabino-Hex-3-ulose 6-phosphate <=> D-Fructose 6-phosphate (R05339, EC 5.3.1.27). Catalysed by 6-phospho-3-hexuloisomerase: hxlB (DS830_06210).
Step 3: D-Fructose 6-phosphate <=> D-Fructose 1,6-bisphosphate. ATP + D-Fructose 6-phosphate <=> ADP + D-Fructose 1,6-bisphosphate (R00756, EC 2.7.1.11). Catalysed by 6-phosphofructokinase 1: pfkA (DS830_03525).
Step 4: D-Fructose 1,6-bisphosphate <=> D-Glyceraldehyde 3-phosphate. D-Fructose 1,6-bisphosphate <=> Glycerone phosphate + D-Glyceraldehyde 3-phosphate (R01068, EC 4.1.2.13). Catalysed by fructose-bisphosphate aldolase, class II: fba (DS830_08220).

[Cysteine biosynthesis, methionine => cysteine (module M00609, partly present)]
Step 1: L-Methionine => S-Adenosyl-L-methionine. Orthophosphate + Diphosphate + S-Adenosyl-L-methionine <=> ATP + L-Methionine + H2O (R00177, EC 2.5.1.6). Catalysed by S-adenosylmethionine synthetase: DS830_01625.
Step 2: S-Adenosyl-L-methionine => S-Adenosyl-L-homocysteine. Reaction R10404.
Step 3: S-Adenosyl-L-homocysteine => S-Ribosyl-L-homocysteine. S-Adenosyl-L-homocysteine + H2O <=> S-Ribosyl-L-homocysteine + Adenine (R00194, EC 3.2.2.9). Catalysed by adenosylhomocysteine nucleosidase: DS830_03780.
Step 4: S-Ribosyl-L-homocysteine => L-Homocysteine. S-Ribosyl-L-homocysteine <=> (S)-4,5-Dihydroxypentane-2,3-dione + L-Homocysteine (R01291, EC 4.4.1.21). Catalysed by S-ribosylhomocysteine lyase: DS830_05565.
Step 5: L-Homocysteine => L-Cystathionine. Reaction R10305.
Step 6: L-Cystathionine => L-Cysteine. Reaction R01001.

[Arginine biosynthesis, ornithine => arginine (module M00844, partly present)]
Step 1: Carbamoyl phosphate + L-Ornithine => L-Citrulline. Reaction R01398.
Step 2: L-Citrulline + L-Aspartate => N-(L-Arginino)succinate. ATP + L-Citrulline + L-Aspartate <=> AMP + Diphosphate + N-(L-Arginino)succinate (R01954, EC 6.3.4.5). Catalysed by argininosuccinate synthase: DS830_05830.
Step 3: N-(L-Arginino)succinate => L-Arginine + Fumarate. N-(L-Arginino)succinate <=> Fumarate + L-Arginine (R01086, EC 4.3.2.1). Catalysed by argininosuccinate lyase: argH (DS830_05835).

[Further reactions]
Pyruvate => (S)-2-Acetolactate. (S)-2-Acetolactate + CO2 <=> 2 Pyruvate (R00226, EC 2.2.1.6). Catalysed by acetolactate synthase I/II/III large subunit: alsS (DS830_05595).
3-Methyl-2-oxobutanoic acid <=> L-Valine. L-Valine + 2-Oxoglutarate <=> 3-Methyl-2-oxobutanoic acid + L-Glutamate (R01214, EC 2.6.1.42). Catalysed by branched-chain amino acid aminotransferase: DS830_05160.
2-Oxobutanoate => (S)-2-Aceto-2-hydroxybutanoate. Pyruvate + 2-Oxobutanoate <=> (S)-2-Aceto-2-hydroxybutanoate + CO2 (R08648, EC 2.2.1.6). Catalysed by acetolactate synthase I/II/III large subunit: alsS.
(S)-3-Methyl-2-oxopentanoic acid <=> L-Isoleucine. L-Isoleucine + 2-Oxoglutarate <=> (S)-3-Methyl-2-oxopentanoic acid + L-Glutamate (R02199, EC 2.6.1.42). Catalysed by branched-chain amino acid aminotransferase: DS830_05160.
N-Succinyl-LL-2,6-diaminoheptanedioate => LL-2,6-Diaminoheptanedioate. N-Succinyl-LL-2,6-diaminoheptanedioate + H2O <=> Succinate + LL-2,6-Diaminoheptanedioate (R02734, EC 3.5.1.18). Catalysed by succinyl-diaminopimelate desuccinylase: DS830_03320, DS830_05770.
L-Cystathionine => L-Homocysteine. L-Cystathionine + H2O <=> L-Homocysteine + Ammonia + Pyruvate (R01286, EC 4.4.1.13). Catalysed by cysteine-S-conjugate beta-lyase: DS830_08485, DS830_08790.
(S)-1-Pyrroline-5-carboxylate => L-Proline. L-Proline + NADP+ <=> (S)-1-Pyrroline-5-carboxylate + NADPH + H+ (R01251, EC 1.5.1.2). Catalysed by pyrroline-5-carboxylate reductase: proC (DS830_07580).
Prephenate => 3-(4-Hydroxyphenyl)pyruvate. Prephenate + NAD+ <=> 3-(4-Hydroxyphenyl)pyruvate + CO2 + NADH + H+ (R01728, EC 1.3.1.12). Catalysed by prephenate dehydrogenase: DS830_04560.
D-Ribose 5-phosphate => 5-Phospho-alpha-D-ribose 1-diphosphate. ATP + D-Ribose 5-phosphate <=> AMP + 5-Phospho-alpha-D-ribose 1-diphosphate (R01049, EC 2.7.6.1). Catalysed by ribose-phosphate pyrophosphokinase: DS830_00290.
L-Aspartate => L-Asparagine. ATP + L-Aspartate + Ammonia <=> AMP + Diphosphate + L-Asparagine (R00483, EC 6.3.1.1). Catalysed by aspartate--ammonia ligase: DS830_07700.
L-Aspartate => L-Asparagine. ATP + L-Aspartate + L-Glutamine + H2O <=> AMP + Diphosphate + L-Asparagine + L-Glutamate (R00578, EC 6.3.5.4). Catalysed by asparagine synthase (glutamine-hydrolysing): asnB (DS830_05680).
L-Glutamate => L-Glutamine. ATP + L-Glutamate + Ammonia <=> ADP + Orthophosphate + L-Glutamine (R00253, EC 6.3.1.2). Catalysed by glutamine synthetase: glnA (DS830_02060).
L-Threonine <=> Glycine. L-Threonine <=> Glycine + Acetaldehyde (R00751, EC 4.1.2.48). Catalysed by threonine aldolase: DS830_05945.
(S)-1-Pyrroline-5-carboxylate => L-Proline. L-Proline + NAD+ <=> (S)-1-Pyrroline-5-carboxylate + NADH + H+ (R01248, EC 1.5.1.2). Catalysed by pyrroline-5-carboxylate reductase: proC.
L-Leucine <=> 4-Methyl-2-oxopentanoate. L-Leucine + 2-Oxoglutarate <=> 4-Methyl-2-oxopentanoate + L-Glutamate (R01090, EC 2.6.1.42). Catalysed by branched-chain amino acid aminotransferase: DS830_05160.

[Modules complete in this genome]
Glycolysis, core module involving three-carbon compounds (M00002)
PRPP biosynthesis, ribose-5P => PRPP (M00005)
Lysine biosynthesis, acetyl-DAP pathway, aspartate => lysine (M00525)
